Cardiolipin Biosynthesis CL(12:0/14:0/18:0/24:0) (SMP0005463, PW006261)

Organism: Saccharomyces cerevisiae
Category: Metabolic

Summary:
The biosynthesis of cardiolipin (CL) begins in the endoplasmic reticulum. Glycerone phosphate interacts with an NADPH resulting in the release of NADP and glycerol 3-phosphate. Glycerol 3-phosphate reacts with glycerol-3-phosphate O-acyltransferase resulting in the release of 1-acyl-sn-glycerol 3-phosphate (lysophosphatidic acid or LysoPA). The resulting compound reacts with an acyl-CoA via lysophosphatidate acyltransferase, resulting in the release of a phosphatidic acid (PA or 1,2-diacyl-sn-glycerol 3-phosphate). Phosphatidic acid is transported to the mitochondrial outer membrane. Once in, it gets transported into the mitochondrial inner membrane. The phosphatidic acid reacts with cytidine triphosphate through a phosphatidate cytidyltransferase resulting in the release of a CDP-diacylglycerol (CDP-DG). The resulting compound reacts with a glycerol 3-phosphate through a CDP-diacylglycerol-glycerol-3-phosphate 3-phosphatidyltransferase resulting in the release of cytidine monophosphate and phosphatidylglycerophosphate (PGP). PGP reacts with phosphatidylglycerophosphatase GEP4 resulting in the release of phosphatidylglycerol (PG). PG reacts with a CDP-DG through a cardiolipin synthase resulting in the release of CL and cytidine monophosphate. Cardiolipin remodelling begins with the removal of an acyl chain to form 1-monolysocardiolipin (1-MLCL) via the lipase Cld1p. This is followed by the enzyme Taz1p transferring an acyl chain from a phospholipid (e.g. phosphatidylcholine) to reform cardiolipin.

Proteins:
Glycerol-3-phosphate O-acyltransferase 2 (GPT2, P36148); Glycerol-3-phosphate O-acyltransferase 1 (SCT1, P32784); acyl-CoA:lyso-phospholipid acyltransferase (ALE1, Q08548); Probable 1-acyl-sn-glycerol-3-phosphate acyltransferase (SLC1, P33333); Lipase 4 (TGL4, P36165); Lysophosphatidic acid:oleoyl-CoA acyltransferase 1 (LOA1, Q06508); Lipase 5 (TGL5, Q12043); CDP-diacylglycerol--glycerol-3-phosphate 3-phosphatidyltransferase (PGS1, P25578); Phosphatidate cytidylyltransferase, mitochondrial (TAM41, P53230); Phosphatidylglycerophosphatase GEP4, mitochondrial (GEP4, P38812); Protein UPS1, mitochondrial (UPS1, Q05776); Mitochondrial distribution and morphology protein 34 (MDM34, P53083); Phosphatidate cytidylyltransferase (CDS1, P38221); Mitochondrial distribution and morphology protein 35 (MDM35, O60200); Maintenance of mitochondrial morphology protein 1 (MMM1, P41800); Mitochondrial distribution and morphology protein 10 (MDM10, P18409); Mitochondrial distribution and morphology protein 12 (MDM12, Q92328); Cardiolipin synthase (CMP-forming) (CRD1, Q07560); lipase Cldp1 (CENPK1137D_3078, N1P9W4); transacylase Taz1p (CENPK1137D_1833, N1NWI7)

Metabolites:
(2E)-Hexadecenoyl-CoA; 1-MLCL(0:0/14:0/18:0/24:0); 1-palmitoylglycerol 3-phosphate; 2-MLCL(14:0/18:0/24:0/0:0); CDP-DG(12:0/14:0); CDP-DG(18:0/24:0); CL(12:0/14:0/18:0/24:0); Coenzyme A; Cytidine monophosphate; Cytidine triphosphate; Glycerol 3-phosphate; Glycerone phosphate; Hydrogen Ion; NADP; NADPH; PA(12:0/14:0); PG(16:0/16:0); PGP(16:0/16:0); Palmityl-CoA; Phosphate; Pyrophosphate; Water

Reactions and transport:
1. Hydrogen Ion + Glycerone phosphate + NADPH => NADP + Glycerol 3-phosphate
2. (2E)-Hexadecenoyl-CoA + Glycerol 3-phosphate => Coenzyme A + 1-palmitoylglycerol 3-phosphate; catalysed by Glycerol-3-phosphate O-acyltransferase (GPT2, SCT1)
3. Palmityl-CoA + 1-palmitoylglycerol 3-phosphate => Coenzyme A + PA(12:0/14:0); catalysed by oleoyl-CoA: lysophosphatidate acyltransferase (LOA1, ALE1, TGL4, SLC1, TGL5)
4. Transport: PA(12:0/14:0) [Mitochondrial Outer Membrane] => PA(12:0/14:0) [Inner Membrane]; transporter: Ups1/Mdm35p heterodimer (UPS1, MDM35)
5. Transport: PA(12:0/14:0) [Endoplasmic Reticulum] => PA(12:0/14:0) [Mitochondrial Outer Membrane]; transporter: ERMES COMPLEX (MMM1, MDM12, MDM10, MDM34)
6. Cytidine triphosphate + Hydrogen Ion + PA(12:0/14:0) => CDP-DG(12:0/14:0) + Pyrophosphate; catalysed by Phosphatidate cytidylyltransferase (CDS1, TAM41); EC 2.7.7.41
7. CDP-DG(12:0/14:0) + Glycerol 3-phosphate => Cytidine monophosphate + PGP(16:0/16:0) + Hydrogen Ion; catalysed by CDP-diacylglycerol--glycerol-3-phosphate 3-phosphatidyltransferase (PGS1); EC 2.7.8.5
8. Water + PGP(16:0/16:0) => PG(16:0/16:0) + Phosphate; catalysed by Phosphatidylglycerophosphatase GEP4, mitochondrial (GEP4); EC 3.1.3.27
9. PG(16:0/16:0) + CDP-DG(18:0/24:0) => Cytidine monophosphate + CL(12:0/14:0/18:0/24:0) + Hydrogen Ion; catalysed by Cardiolipin synthase (CMP-forming) (CRD1); EC 2.7.8.41
10. CL(12:0/14:0/18:0/24:0) => CL(12:0/14:0/18:0/24:0) (the change is not specified)
11. CL(12:0/14:0/18:0/24:0) => 1-MLCL(0:0/14:0/18:0/24:0); catalysed by lipase Cldp1 (CENPK1137D_3078)
12. 1-MLCL(0:0/14:0/18:0/24:0) => 2-MLCL(14:0/18:0/24:0/0:0)
13. 2-MLCL(14:0/18:0/24:0/0:0) => 2-MLCL(14:0/18:0/24:0/0:0) (the change is not specified)
14. 2-MLCL(14:0/18:0/24:0/0:0) => CL(12:0/14:0/18:0/24:0); catalysed by transacylase Taz1p (CENPK1137D_1833)